AGORA2 Staphylococcus aureus subsp aureus 21200: Purine synthesis
Organism: Staphylococcus aureus subsp aureus 21200
11 reactions and 12 genes.

- N6-(1,2-Dicarboxyethyl)-AMP <=> AMP + Fumarate in the cytosol. adenylsuccinate lyase (EC 4.3.2.2), encoded by SA21200_RS07820.
- (S)-2-[5-Amino-1-(5-phospho-D-ribosyl)imidazole-4-carboxamido]succinate <=> 5-Amino-1-(5-Phospho-D-ribosyl)imidazole-4-carboxamide + Fumarate in the cytosol. adenylosuccinate lyase (EC 4.3.2.2), encoded by SA21200_RS07820.
- 10-Formyltetrahydrofolate + 5-Amino-1-(5-Phospho-D-ribosyl)imidazole-4-carboxamide <=> 5-Formamido-1-(5-phospho-D-ribosyl)imidazole-4-carboxamide + 5,6,7,8-Tetrahydrofolate in the cytosol. Phosphoribosylaminoimidazolecarboxamide Formyltransferase (EC 2.1.2.3), encoded by 904730.3.2250_12.peg.
- H2O + IMP <=> 5-Formamido-1-(5-phospho-D-ribosyl)imidazole-4-carboxamide in the cytosol. IMP Cyclohydrolase (EC 2.1.2.3, 3.5.4.10), encoded by 904730.3.2250_12.peg.
- L-glutamine + H2O + 5-Phospho-alpha-D-ribose 1-diphosphate => L-glutamate + Diphosphate + 5-Phospho-beta-D-ribosylamine in the cytosol. Glutamine Phosphoribosyldiphosphate Amidotransferase (EC 2.4.2.14), encoded by 904730.3.2253.peg.
- ATP + Glycine + 5-Phospho-beta-D-ribosylamine => ADP + N1-(5-Phospho-D-ribosyl)glycinamide + H+ + phosphate in the cytosol. phosphoribosylglycinamide synthetase (EC 6.3.4.13), encoded by 904730.3.2249.peg.
- 10-Formyltetrahydrofolate + N1-(5-Phospho-D-ribosyl)glycinamide => N2-Formyl-N1-(5-phospho-D-ribosyl)glycinamide + H+ + 5,6,7,8-Tetrahydrofolate in the cytosol. phosphoribosylglycinamide formyltransferase, irreversible (EC 2.1.2.2), encoded by 904730.3.2251_3.peg.
- ATP + N2-Formyl-N1-(5-phospho-D-ribosyl)glycinamide + L-glutamine + H2O => ADP + 2-(Formamido)-N1-(5-phospho-D-ribosyl)acetamidine + L-glutamate + H+ + phosphate in the cytosol. Phosphoribosylformylglycinamidine Synthase (EC 6.3.5.3), encoded by 904730.3.2254_5.peg or 904730.3.2255_6.peg or 904730.3.2256_7.peg.
- ATP + 2-(Formamido)-N1-(5-phospho-D-ribosyl)acetamidine => ADP + 5-amino-1-(5-phospho-D-ribosyl)imidazole + 2 H+ + phosphate in the cytosol. phosphoribosylaminoimidazole synthase (EC 6.3.3.1), encoded by 904730.3.2252_8.peg.
- 5-amino-1-(5-phospho-D-ribosyl)imidazole + ATP + Bicarbonate => 5-amino-1-(5-phospho-D-ribosyl)imidazole-4-carboxylate + ADP + H+ + phosphate in the cytosol. Phosphoribosylaminoimidazole carboxylase (EC 4.1.1.21), encoded by 904730.3.2258_9.peg or 904730.3.2259_22.peg.
- 5-amino-1-(5-phospho-D-ribosyl)imidazole-4-carboxylate + L-aspartate + ATP => (S)-2-[5-Amino-1-(5-phospho-D-ribosyl)imidazole-4-carboxamido]succinate + ADP + H+ + phosphate in the cytosol. phosphoribosylaminoimidazolesuccinocarboxamide synthase (EC 6.3.2.6), encoded by 904730.3.2257_10.peg.